# Fatty acid metabolism - Kosmotoga olearia
KEGG pathway kol01212
Organism: Kosmotoga olearia (Prokaryotes > Bacteria > Thermotogota > Kosmotoga)
Projected from a reference pathway through KEGG orthologs, so not all of it need apply to this organism.
Class: Pathway map

Fatty acid biosynthesis, elongation (module M00083, complete in this genome)
Step 1: Acetyl-[acyl-carrier protein] + Malonyl-[acyl-carrier protein] => Acetoacetyl-[acp]. Acetyl-[acyl-carrier protein] + Malonyl-[acyl-carrier protein] <=> Acetoacetyl-[acp] + CO2 + Acyl-carrier protein (R04355, EC 2.3.1.179). Catalysed by 3-oxoacyl-[acyl-carrier-protein] synthase II: Kole_0973.
Step 2: Acetoacetyl-[acp] => (3R)-3-Hydroxybutanoyl-[acyl-carrier protein]. (3R)-3-Hydroxybutanoyl-[acyl-carrier protein] + NADP+ <=> Acetoacetyl-[acp] + NADPH + H+ (R04533, EC 1.1.1.100). Catalysed by 3-oxoacyl-[acyl-carrier protein] reductase: Kole_0050.
Step 3: (3R)-3-Hydroxybutanoyl-[acyl-carrier protein] => But-2-enoyl-[acyl-carrier protein]. (3R)-3-Hydroxybutanoyl-[acyl-carrier protein] <=> But-2-enoyl-[acyl-carrier protein] + H2O (R04428, EC 4.2.1.59). Catalysed by 3-hydroxyacyl-[acyl-carrier-protein] dehydratase: Kole_0968.
Step 4: But-2-enoyl-[acyl-carrier protein] => Butyryl-[acp]. Butyryl-[acp] + NAD+ <=> But-2-enoyl-[acyl-carrier protein] + NADH + H+ (R04429, EC 1.3.1.9). Catalysed by enoyl-[acyl-carrier protein] reductase II: Kole_0970.
Step 5: Butyryl-[acp] + Malonyl-[acyl-carrier protein] => 3-Oxohexanoyl-[acp]. Butyryl-[acp] + Malonyl-[acyl-carrier protein] <=> 3-Oxohexanoyl-[acp] + CO2 + Acyl-carrier protein (R04952, EC 2.3.1.179). Catalysed by 3-oxoacyl-[acyl-carrier-protein] synthase II: Kole_0973.
Step 6: 3-Oxohexanoyl-[acp] => (3R)-3-Hydroxyhexanoyl-[acyl-carrier protein]. (3R)-3-Hydroxyhexanoyl-[acyl-carrier protein] + NADP+ <=> 3-Oxohexanoyl-[acp] + NADPH + H+ (R04953, EC 1.1.1.100). Catalysed by 3-oxoacyl-[acyl-carrier protein] reductase: Kole_0050.
Step 7: (3R)-3-Hydroxyhexanoyl-[acyl-carrier protein] => trans-Hex-2-enoyl-[acp]. (3R)-3-Hydroxyhexanoyl-[acyl-carrier protein] <=> trans-Hex-2-enoyl-[acp] + H2O (R04954, EC 4.2.1.59). Catalysed by 3-hydroxyacyl-[acyl-carrier-protein] dehydratase: Kole_0968.
Step 8: trans-Hex-2-enoyl-[acp] => Hexanoyl-[acp]. Hexanoyl-[acp] + NAD+ <=> trans-Hex-2-enoyl-[acp] + NADH + H+ (R04955, EC 1.3.1.9). Catalysed by enoyl-[acyl-carrier protein] reductase II: Kole_0970.
Step 9: Hexanoyl-[acp] + Malonyl-[acyl-carrier protein] => 3-Oxooctanoyl-[acp]. Hexanoyl-[acp] + Malonyl-[acyl-carrier protein] <=> 3-Oxooctanoyl-[acp] + CO2 + Acyl-carrier protein (R04957, EC 2.3.1.179). Catalysed by 3-oxoacyl-[acyl-carrier-protein] synthase II: Kole_0973.
Step 10: 3-Oxooctanoyl-[acp] => (3R)-3-Hydroxyoctanoyl-[acyl-carrier protein]. (3R)-3-Hydroxyoctanoyl-[acyl-carrier protein] + NADP+ <=> 3-Oxooctanoyl-[acp] + NADPH + H+ (R04536, EC 1.1.1.100). Catalysed by 3-oxoacyl-[acyl-carrier protein] reductase: Kole_0050.
Step 11: (3R)-3-Hydroxyoctanoyl-[acyl-carrier protein] => trans-Oct-2-enoyl-[acp]. (3R)-3-Hydroxyoctanoyl-[acyl-carrier protein] <=> trans-Oct-2-enoyl-[acp] + H2O (R04537, EC 4.2.1.59). Catalysed by 3-hydroxyacyl-[acyl-carrier-protein] dehydratase: Kole_0968.
Step 12: trans-Oct-2-enoyl-[acp] => Octanoyl-[acp]. Octanoyl-[acp] + NAD+ <=> trans-Oct-2-enoyl-[acp] + NADH + H+ (R04958, EC 1.3.1.9). Catalysed by enoyl-[acyl-carrier protein] reductase II: Kole_0970.
Step 13: Octanoyl-[acp] + Malonyl-[acyl-carrier protein] => 3-Oxodecanoyl-[acp]. Octanoyl-[acp] + Malonyl-[acyl-carrier protein] <=> 3-Oxodecanoyl-[acp] + CO2 + Acyl-carrier protein (R04960, EC 2.3.1.179). Catalysed by 3-oxoacyl-[acyl-carrier-protein] synthase II: Kole_0973.
Step 14: 3-Oxodecanoyl-[acp] => (3R)-3-Hydroxydecanoyl-[acyl-carrier protein]. (3R)-3-Hydroxydecanoyl-[acyl-carrier protein] + NADP+ <=> 3-Oxodecanoyl-[acp] + NADPH (R04534, EC 1.1.1.100). Catalysed by 3-oxoacyl-[acyl-carrier protein] reductase: Kole_0050.
Step 15: (3R)-3-Hydroxydecanoyl-[acyl-carrier protein] => trans-Dec-2-enoyl-[acp]. (3R)-3-Hydroxydecanoyl-[acyl-carrier protein] <=> trans-Dec-2-enoyl-[acp] + H2O (R04535, EC 4.2.1.59). Catalysed by 3-hydroxyacyl-[acyl-carrier-protein] dehydratase: Kole_0968.
Step 16: trans-Dec-2-enoyl-[acp] => Decanoyl-[acp]. Decanoyl-[acp] + NAD+ <=> trans-Dec-2-enoyl-[acp] + NADH + H+ (R04961, EC 1.3.1.9). Catalysed by enoyl-[acyl-carrier protein] reductase II: Kole_0970.
Step 17: Decanoyl-[acp] + Malonyl-[acyl-carrier protein] => 3-Oxododecanoyl-[acp]. Decanoyl-[acp] + Malonyl-[acyl-carrier protein] <=> 3-Oxododecanoyl-[acp] + CO2 + Acyl-carrier protein (R04963, EC 2.3.1.179). Catalysed by 3-oxoacyl-[acyl-carrier-protein] synthase II: Kole_0973.
Step 18: 3-Oxododecanoyl-[acp] => (3R)-3-Hydroxydodecanoyl-[acyl-carrier protein]. (3R)-3-Hydroxydodecanoyl-[acyl-carrier protein] + NADP+ <=> 3-Oxododecanoyl-[acp] + NADPH + H+ (R04964, EC 1.1.1.100). Catalysed by 3-oxoacyl-[acyl-carrier protein] reductase: Kole_0050.
Step 19: (3R)-3-Hydroxydodecanoyl-[acyl-carrier protein] => trans-Dodec-2-enoyl-[acp]. (3R)-3-Hydroxydodecanoyl-[acyl-carrier protein] <=> trans-Dodec-2-enoyl-[acp] + H2O (R04965, EC 4.2.1.59). Catalysed by 3-hydroxyacyl-[acyl-carrier-protein] dehydratase: Kole_0968.
Step 20: trans-Dodec-2-enoyl-[acp] => Dodecanoyl-[acyl-carrier protein]. Dodecanoyl-[acyl-carrier protein] + NAD+ <=> trans-Dodec-2-enoyl-[acp] + NADH + H+ (R04724, EC 1.3.1.9). Catalysed by enoyl-[acyl-carrier protein] reductase II: Kole_0970.
Step 21: Dodecanoyl-[acyl-carrier protein] + Malonyl-[acyl-carrier protein] => 3-Oxotetradecanoyl-[acp]. Dodecanoyl-[acyl-carrier protein] + Malonyl-[acyl-carrier protein] <=> 3-Oxotetradecanoyl-[acp] + CO2 + Acyl-carrier protein (R04726, EC 2.3.1.179). Catalysed by 3-oxoacyl-[acyl-carrier-protein] synthase II: Kole_0973.
Step 22: 3-Oxotetradecanoyl-[acp] => (3R)-3-Hydroxytetradecanoyl-[acyl-carrier protein]. (3R)-3-Hydroxytetradecanoyl-[acyl-carrier protein] + NADP+ <=> 3-Oxotetradecanoyl-[acp] + NADPH + H+ (R04566, EC 1.1.1.100). Catalysed by 3-oxoacyl-[acyl-carrier protein] reductase: Kole_0050.
Step 23: (3R)-3-Hydroxytetradecanoyl-[acyl-carrier protein] => trans-Tetradec-2-enoyl-[acp]. (3R)-3-Hydroxytetradecanoyl-[acyl-carrier protein] <=> trans-Tetradec-2-enoyl-[acp] + H2O (R04568, EC 4.2.1.59). Catalysed by 3-hydroxyacyl-[acyl-carrier-protein] dehydratase: Kole_0968.
Step 24: trans-Tetradec-2-enoyl-[acp] => Tetradecanoyl-[acp]. Tetradecanoyl-[acp] + NAD+ <=> trans-Tetradec-2-enoyl-[acp] + NADH + H+ (R04966, EC 1.3.1.9). Catalysed by enoyl-[acyl-carrier protein] reductase II: Kole_0970.
Step 25: Tetradecanoyl-[acp] + Malonyl-[acyl-carrier protein] => 3-Oxohexadecanoyl-[acp]. Tetradecanoyl-[acp] + Malonyl-[acyl-carrier protein] <=> 3-Oxohexadecanoyl-[acp] + CO2 + Acyl-carrier protein (R04968, EC 2.3.1.179). Catalysed by 3-oxoacyl-[acyl-carrier-protein] synthase II: Kole_0973.
Step 26: 3-Oxohexadecanoyl-[acp] => (3R)-3-Hydroxypalmitoyl-[acyl-carrier protein]. (3R)-3-Hydroxypalmitoyl-[acyl-carrier protein] + NADP+ <=> 3-Oxohexadecanoyl-[acp] + NADPH + H+ (R04543, EC 1.1.1.100). Catalysed by 3-oxoacyl-[acyl-carrier protein] reductase: Kole_0050.
Step 27: (3R)-3-Hydroxypalmitoyl-[acyl-carrier protein] => trans-Hexadec-2-enoyl-[acp]. (3R)-3-Hydroxypalmitoyl-[acyl-carrier protein] <=> trans-Hexadec-2-enoyl-[acp] + H2O (R04544, EC 4.2.1.59). Catalysed by 3-hydroxyacyl-[acyl-carrier-protein] dehydratase: Kole_0968.
Step 28: trans-Hexadec-2-enoyl-[acp] => Hexadecanoyl-[acp]. Hexadecanoyl-[acp] + NAD+ <=> trans-Hexadec-2-enoyl-[acp] + NADH + H+ (R04969, EC 1.3.1.9). Catalysed by enoyl-[acyl-carrier protein] reductase II: Kole_0970.

Fatty acid biosynthesis, initiation (module M00082, partly present)
Step 1: Acetyl-CoA => Malonyl-CoA. Reaction R00742. No gene is listed for this step.
Step 2: Malonyl-CoA => Malonyl-[acyl-carrier protein]. Malonyl-CoA + Acyl-carrier protein <=> CoA + Malonyl-[acyl-carrier protein] (R01626, EC 2.3.1.39). Catalysed by [acyl-carrier-protein] S-malonyltransferase: Kole_0971.
Step 3: From the substrate of step 1: Acetyl-CoA => Acetyl-[acyl-carrier protein]. Reaction R01624. No gene is listed for this step.
Step 4: Acetyl-[acyl-carrier protein] + Malonyl-[acyl-carrier protein] => Acetoacetyl-[acp]. Reaction R04355 (Kole_0973), as in step 1 of module M00083.
* Alternative to steps 3-4: Acetyl-CoA + Malonyl-[acyl-carrier protein] => Acetoacetyl-[acp]. Acetyl-CoA + Malonyl-[acyl-carrier protein] <=> Acetoacetyl-[acp] + CoA + CO2 (R10707, EC 2.3.1.180). Catalysed by 3-oxoacyl-[acyl-carrier-protein] synthase III: Kole_0969.

Further reactions
* 3-Oxohexanoyl-CoA <=> Butanoyl-CoA + Acetyl-CoA. Acetyl-CoA + Butanoyl-CoA <=> CoA + 3-Oxohexanoyl-CoA (R01177, EC 2.3.1.9). Catalysed by acetyl-CoA C-acetyltransferase: Kole_0598.
* Acetoacetyl-CoA <=> Acetyl-CoA. 2 Acetyl-CoA <=> CoA + Acetoacetyl-CoA (R00238, EC 2.3.1.9). Catalysed by acetyl-CoA C-acetyltransferase: Kole_0598.
* Hexadecanoyl-[acp] => 3-Oxostearoyl-[acp]. Hexadecanoyl-[acp] + Malonyl-[acyl-carrier protein] <=> 3-Oxostearoyl-[acp] + Acyl-carrier protein + CO2 (R07762, EC 2.3.1.179). Catalysed by 3-oxoacyl-[acyl-carrier-protein] synthase II: Kole_0973.
* 3-Oxostearoyl-[acp] => (3R)-3-Hydroxyoctadecanoyl-[acyl-carrier protein]. 3-Oxostearoyl-[acp] + NADPH + H+ <=> (3R)-3-Hydroxyoctadecanoyl-[acyl-carrier protein] + NADP+ (R07763, EC 1.1.1.100). Catalysed by 3-oxoacyl-[acyl-carrier protein] reductase: Kole_0050.
* (3R)-3-Hydroxyoctadecanoyl-[acyl-carrier protein] => (2E)-Octadecenoyl-[acp]. (3R)-3-Hydroxyoctadecanoyl-[acyl-carrier protein] <=> (2E)-Octadecenoyl-[acp] + H2O (R07764, EC 2.3.1.-, 4.2.1.-). Catalysed by 3-hydroxyacyl-[acyl-carrier-protein] dehydratase: Kole_0968.
* (2E)-Octadecenoyl-[acp] => Octadecanoyl-[acyl-carrier protein]. (2E)-Octadecenoyl-[acp] + NADH + H+ <=> Octadecanoyl-[acyl-carrier protein] + NAD+ (R07765, EC 1.3.1.9). Catalysed by enoyl-[acyl-carrier protein] reductase II: Kole_0970.

Modules complete in this genome
* Fatty acid biosynthesis, elongation (M00083)
